One subsystem of Phycisphaera-mikurensis (paromita98/RECONSTRUCTION-OF-GENOME-SCALE-METABOLIC-MODEL), a genome-scale metabolic model of Phycisphaera mikurensis: 7 reactions and 1 gene.

1. Pyruvaldehyde:NAD+ oxidoreductase, EC 1.2.1.22
   H2O + NAD + 2-Oxopropanal => Pyruvate + 2 H+ + NADH  (cytosol)
   Genes: NC_017080_1_3040676_3042100
   KEGG R00203; MetaNetX MNXR106430

2. (S)-lactaldehyde:NAD+ oxidoreductase, EC 1.2.1.21
   H2O + NAD + L-Lactaldehyde => 2 H+ + NADH + L-Lactate  (cytosol)
   Genes: NC_017080_1_3040676_3042100
   KEGG R01446; MetaNetX MNXR101018

3. L-Rhamnofuranose:NAD+ 1-oxidoreductase, EC 1.1.1.173
   NAD + L-Rhamnofuranose <=> H+ + NADH + L-Rhamno-1,4-lactone  (cytosol)
   KEGG R03942; MetaNetX MNXR108543

4. L-rhamno-1,4-lactone lactonohydrolase, EC 3.1.1.65
   H2O + L-Rhamno-1,4-lactone <=> H+ + L-Rhamnonate  (cytosol)
   KEGG R03772; MetaNetX MNXR108414

5. L-Rhamnonate hydro-lyase, EC 4.2.1.90
   L-Rhamnonate => H2O + 2-Dehydro-3-deoxy-L-rhamnonate  (cytosol)
   KEGG R03774; MetaNetX MNXR108415

6. L-fucose:NAD+ 1-oxidoreductase, EC 1.1.1.173
   NAD + L-Fucose <=> H+ + NADH + L-Fucono-1,5-lactone  (cytosol)
   KEGG R08926; MetaNetX MNXR112417

7. L-fuconolactone hydrolase, EC 3.1.1.65
   H2O + L-Fucono-1,5-lactone => H+ + L-Fuconate  (cytosol)

Subsystem: L-rhamnose degradation II